Pathway: Riboflavin metabolism - Chlamydia psittaci GR9
KEGG pathway cpsg00740
Organism: Chlamydia psittaci GR9 (Prokaryotes > Bacteria > Chlamydiota > Chlamydia)
Derived from the reference map by orthology, which does not show that the pathway is active here.
Class: Metabolism > Metabolism of cofactors and vitamins

Riboflavin biosynthesis, plants and bacteria, GTP => riboflavin/FMN/FAD (module M00125, partly present)
1. GTP => 2,5-Diamino-6-(5-phospho-D-ribosylamino)pyrimidin-4(3H)-one. GTP + 4 H2O <=> Formate + 2,5-Diamino-6-(5-phospho-D-ribosylamino)pyrimidin-4(3H)-one + 2 Orthophosphate (R00425, EC 3.5.4.25). Catalysed by 3,4-dihydroxy 2-butanone 4-phosphate synthase / GTP cyclohydrolase II: ribB (B598_0959).
2. 2,5-Diamino-6-(5-phospho-D-ribosylamino)pyrimidin-4(3H)-one => 5-Amino-6-(5'-phosphoribosylamino)uracil. 2,5-Diamino-6-(5-phospho-D-ribosylamino)pyrimidin-4(3H)-one + H2O <=> 5-Amino-6-(5'-phosphoribosylamino)uracil + Ammonia (R03459, EC 3.5.4.26). Catalysed by diaminohydroxyphosphoribosylaminopyrimidine deaminase / 5-amino-6-(5-phosphoribosylamino)uracil reductase: ribD (B598_0960).
3. 5-Amino-6-(5'-phosphoribosylamino)uracil => 5-Amino-6-(5'-phospho-D-ribitylamino)uracil. 5-Amino-6-(5'-phospho-D-ribitylamino)uracil + NADP+ <=> 5-Amino-6-(5'-phosphoribosylamino)uracil + NADPH + H+ (R03458, EC 1.1.1.193). Catalysed by diaminohydroxyphosphoribosylaminopyrimidine deaminase / 5-amino-6-(5-phosphoribosylamino)uracil reductase: ribD.
4. 5-Amino-6-(5'-phospho-D-ribitylamino)uracil => 5-Amino-6-(1-D-ribitylamino)uracil. Reaction R07280. No gene is listed for this step.
5. New starting compound: D-Ribulose 5-phosphate => L-3,4-Dihydroxybutan-2-one 4-phosphate. D-Ribulose 5-phosphate <=> L-3,4-Dihydroxybutan-2-one 4-phosphate + Formate (R07281, EC 4.1.99.12). Catalysed by 3,4-dihydroxy 2-butanone 4-phosphate synthase / GTP cyclohydrolase II: ribB.
6. 5-Amino-6-(1-D-ribitylamino)uracil + L-3,4-Dihydroxybutan-2-one 4-phosphate => 6,7-Dimethyl-8-(D-ribityl)lumazine. 5-Amino-6-(1-D-ribitylamino)uracil + L-3,4-Dihydroxybutan-2-one 4-phosphate <=> 6,7-Dimethyl-8-(D-ribityl)lumazine + 2 H2O + Orthophosphate (R04457, EC 2.5.1.78). Catalysed by 6,7-dimethyl-8-ribityllumazine synthase: ribH (B598_0958).
7. 6,7-Dimethyl-8-(D-ribityl)lumazine => Riboflavin. 2 6,7-Dimethyl-8-(D-ribityl)lumazine <=> Riboflavin + 5-Amino-6-(1-D-ribitylamino)uracil (R00066, EC 2.5.1.9). Catalysed by riboflavin synthase: ribE (B598_0242).
8. Riboflavin => FMN. ATP + Riboflavin <=> ADP + FMN (R00549, EC 2.7.1.26). Catalysed by riboflavin kinase / FMN adenylyltransferase: ribF (B598_0508).
9. FMN => FAD. ATP + FMN <=> Diphosphate + FAD (R00161, EC 2.7.7.2). Catalysed by riboflavin kinase / FMN adenylyltransferase: ribF.

Further reactions
* Dimethylallyl phosphate + Reduced FMN => Prenylated FMNH2. Dimethylallyl phosphate + Reduced FMN <=> Prenylated FMNH2 + Orthophosphate (R11225, EC 2.5.1.129). Catalysed by flavin prenyltransferase: B598_0565.
* Prenol => Dimethylallyl phosphate. Prenol + ATP <=> Dimethylallyl phosphate + ADP (R12897, EC 2.7.1.-). Catalysed by hydroxyethylthiazole kinase: B598_0233.
